sucrose degradation VII (sucrose 3-dehydrogenase) in an organism or community that the file does not name
Subsystem of 376_genome (pavan-kumar-s/community_modelling), a genome-scale metabolic model of an organism or community that the file does not name. It holds 3 reactions.

reaction | equation | compartment | EC | gene rule | PMID
rxn00547_c0: ATP:D-fructose 6-phosphotransferase | ATP + D-Fructose -> H+ + ADP + D-fructose-6-phosphate | cytosol | 2.7.1.4 | - | -
rxn15081_c0: ATP:D-fructose 6-phosphotransferase | ATP + D-Fructose -> H+ + ADP + 6-O-phosphonato-beta-D-fructofuranose | cytosol | 2.7.1.4 | - | -
rxn15435_c0: ATP:D-fructose 6-phosphotransferase | ATP + FRUCTOSE -> H+ + ADP + 6-O-phosphonato-beta-D-fructofuranose | cytosol | 2.7.1.4 | - | -